mono-trans, poly-cis decaprenyl phosphate biosynthesis in an organism or community that the file does not name
Subsystem of GCA_013304445.1 (dienerlab/2026_strain_course), a genome-scale metabolic model of an organism or community that the file does not name. It holds 3 reactions and 1 gene.

1. Isopentenyl-diphosphate delta3-delta2-isomerase, EC 5.3.3.2
   Isopentenyldiphosphate <=> DMAPP  (cytosol)
   KEGG R01123; MetaNetX MNXR100796

2. Dimethylallyl-diphosphate:isopentenyl-diphosphate, EC 2.5.1.1
   Isopentenyldiphosphate + DMAPP <=> PPi + H+ + Geranyldiphosphate  (cytosol)
   Genes: JAAITA010000001_1_320
   KEGG R01658; MetaNetX MNXR97512

3. Isopentenyl phosphate isomerase, EC 5.3.3.2
   Isopentenyl phosphate <=> DMAP  (cytosol)